One subsystem of Lactobacillus mucosae DSM 13345 (Tjmoutinho/Lactobacillus), a genome-scale metabolic model of Limosilactobacillus mucosae DSM 13345: 3 reactions and 2 genes.
The model file names no subsystems; reactions are grouped by the subsystem or pathway that their identifiers have in BiGG, VMH, KEGG or MetaCyc, so a group may be only a fragment of its pathway.

reaction | equation | compartment | EC | gene rule | PMID
D-ribulose 5-phosphate formate-lyase (L-3,4-dihydroxybutan-2-one 4-phosphate-forming) | D-Ribulose5-phosphate => Formate + H+ + 3-4-dihydroxy-2-butanone4-phosphate | cytosol | 4.1.99.12 | 1423771_._3_._peg_._1422 | -
ATP:riboflavin 5'-phosphotransferase | ATP + Riboflavin <=> ADP + FMN + H+ | cytosol | 2.7.1.26 | 1423771_._3_._peg_._604 and 1423771_._3_._peg_._604 | -
ATP:FMN adenylyltransferase | ATP + FMN => PPi + FAD | cytosol | 2.7.7.2 | 1423771_._3_._peg_._604 and 1423771_._3_._peg_._604 | -

Genes: 1423771_._3_._peg_._1422, 1423771_._3_._peg_._604

Subsystem: Riboflavin metabolism